AGORA2 Escherichia coli PA47: Purine catabolism
Organism: Escherichia coli PA47
14 reactions and 15 genes.

1. 5aizc decarboxylase, EC 4.1.1.21
   5-amino-1-(5-phospho-D-ribosyl)imidazole-4-carboxylate + H+ => 5-amino-1-(5-phospho-D-ribosyl)imidazole + CO2  (cytosol)
   Genes: (BC45_RS20415 and BC45_RS20410) or BC45_RS20415 or BC45_RS20410

2. Adenosine Deaminase, EC 3.5.4.4
   Adenosine + H2O + H+ => Inosine + Ammonium  (cytosol)
   Genes: BC45_RS14245

3. Purine-Nucleoside Phosphorylase (Inosine), EC 2.4.2.1, 2.4.2.15
   Inosine + phosphate <=> Hypoxanthine + alpha-D-Ribose 1-phosphate  (cytosol)
   Genes: BC45_RS00195

4. Purine-Nucleoside Phosphorylase (Deoxyinosine), EC 2.4.2.1, 2.4.2.4
   Deoxyinosine + phosphate <=> 2-Deoxy-D-ribose 1-phosphate + Hypoxanthine  (cytosol)
   Genes: BC45_RS00195

5. Purine-Nucleoside Phosphorylase (Deoxyadenosine), EC 2.4.2.1
   2-deoxyadenosine + phosphate <=> 2-Deoxy-D-ribose 1-phosphate + Adenine  (cytosol)
   Genes: BC45_RS00195

6. Purine-Nucleoside Phosphorylase (Deoxyguanosine), EC 2.4.2.1, 2.4.2.4
   Deoxyguanosine + phosphate <=> 2-Deoxy-D-ribose 1-phosphate + Guanine  (cytosol)
   Genes: BC45_RS00195

7. Guanine Deaminase, EC 3.5.4.3
   Guanine + H2O + H+ => Ammonium + Xanthine  (cytosol)
   Genes: BC45_RS01870

8. Xanthine phosphoribosyltransferase, reversible, EC 2.4.2.22, 2.4.2.8
   Diphosphate + Xanthosine 5-phosphate <=> 5-Phospho-alpha-D-ribose 1-diphosphate + Xanthine  (cytosol)
   Genes: BC45_RS22540 or BC45_RS21890

9. Xanthine:NAD+ Oxidoreductase, EC 1.17.1.4
   H2O + NAD+ + Xanthine => H+ + NADH + Urate  (cytosol)
   Genes: BC45_RS21660 or (BC45_RS01950 and BC45_RS01940 and BC45_RS01945)

10. Purine-Nucleoside Phosphorylase (Guanosine), EC 2.4.2.1, 2.4.2.15
   Guanosine + phosphate <=> Guanine + alpha-D-Ribose 1-phosphate  (cytosol)
   Genes: BC45_RS00195

11. adenosine hydrolase, EC 3.2.2.8
   Adenosine + H2O => Adenine + D-ribose  (cytosol)
   Genes: BC45_RS10775 or BC45_RS23005

12. 5-Nucleotidase (IMP), EC 3.1.3.5, 3.1.3.99
   H2O + IMP => Inosine + phosphate  (cytosol)
   Genes: BC45_RS20645

13. ureidoglycolate dehydrogenase, EC 1.1.1.154
   NAD+ + (-)-Ureidoglycolate => H+ + NADH + Oxalureate  (cytosol)
   Genes: BC45_RS20440

14. (S)-urdglyc[c]:nad[c]P+ oxidoreductase, EC 1.1.1.154
   NADP+ + (-)-Ureidoglycolate <=> H+ + NADPH + Oxalureate  (cytosol)
   Genes: BC45_RS20440